Sulfur relay system - Lachnospiraceae bacterium oral taxon 500
KEGG pathway lbw04122
Organism: Lachnospiraceae bacterium oral taxon 500 (Prokaryotes > Bacteria > Clostridia > unclassified Lachnospiraceae)
Genes are placed on KEGG's reference pathway by orthology. The organism may not use every step.
Class: Genetic Information Processing > Folding, sorting and degradation

Interactions and regulation (reference wiring, genes placed by orthology):
* C3V36_10155 [iscS]/C3V36_14045 [iscS] activates C3V36_14040 [thiI].

Genes:
* C3V36_10155: cysteine desulfurase NifS [K04487; EC 2.8.1.7]
* C3V36_14045: cysteine desulfurase NifS [K04487; EC 2.8.1.7]
* C3V36_12230: tRNA 2-thiouridine(34) synthase MnmA [K00566; EC 2.8.1.13]
* C3V36_14040: tRNA 4-thiouridine(8) synthase ThiI [K03151; EC 2.8.1.4]
